One subsystem of AGORA2 Staphylococcus aureus subsp aureus GR1, a genome-scale metabolic model of Staphylococcus aureus subsp aureus GR1, version 2.01: 5 reactions and 6 genes.

- CoA + H+ + Hydroxymethylglutaryl-CoA ⇌ Acetoacetyl-CoA + Acetyl-CoA + H2O in the cytosol. Hydroxymethylglutaryl CoA synthase (EC 2.3.3.10), encoded by OOK_RS15245 or OOK_RS0102430.
- ATP + (R)-mevalonate → (R)-5-phosphonatomevalonate(3-) + ADP + H+ in the cytosol. Mevalonate Kinase (ATP) Cytosol, encoded by OOK_RS0100665.
- (R)-5-phosphonatomevalonate(3-) + ATP → (R)-5-Diphosphomevalonate + ADP in the cytosol. Phosphomevalonate Kinase, Cytosol, encoded by OOK_RS0100675.
- (R)-5-Diphosphomevalonate + ATP → ADP + CO2 + Isopentenyl diphosphate + phosphate in the cytosol. Diphosphomevalonate Decarboxylase, Cytosol, encoded by OOK_RS0100670.
- Isopentenyl diphosphate ⇌ Dimethylallyl diphosphate in the cytosol. Isopentenyl-Diphosphate D-Isomerase (EC 5.3.3.2), encoded by OOK_RS0107335.

Genes: OOK_RS0100670, OOK_RS15245, OOK_RS0102430, OOK_RS0107335, OOK_RS0100665, OOK_RS0100675

Subsystem: Squalene and cholesterol synthesis